One subsystem of UTI89 (PaulineGHG/aucomana), a genome-scale metabolic model of an organism or community that the file does not name: 4 reactions and 10 genes.

reaction | equation | compartment | EC | gene rule | PMID
2,3,4-saturated fatty acyl-CoA synthetase | a 2,3,4-saturated fatty acid + CoA + ATP -> a 2,3,4-saturated fatty acyl CoA + diphosphate + AMP | cytosol | - | (UTI89_C1999) or (UTI89_C2907) | -
putative crotonase | a (2E)-2-enoyl-CoA + H2O -> a 2,3,4-saturated (3S)-3-hydroxyacyl-CoA | cytosol | - | (UTI89_C2625) or (UTI89_C4431) or (UTI89_C4811) or (UTI89_C4622) | -
putative enzyme | a 2,3,4-saturated (3S)-3-hydroxyacyl-CoA + NAD+ -> NADH + a 2,3,4-saturated 3-oxoacyl-CoA + H+ | cytosol | - | (UTI89_C4431) or (UTI89_C2625) or (UTI89_C2220) | -
acetyl-CoA acetyltransferase | CoA + a 2,3,4-saturated 3-oxoacyl-CoA -> a 2,3,4-saturated fatty acyl CoA + acetyl-CoA | cytosol | - | (UTI89_C4430) or (UTI89_C2626) or (UTI89_C2506) | -

Subsystem: fatty acid beta-oxidation VI (peroxisome)